One subsystem of 28025.291 (emmamglass/ProbioticsAndWomensHealth), a genome-scale metabolic model of Bifidobacterium animalis: 6 reactions and 4 genes.
The model file names no subsystems; reactions are grouped by the subsystem or pathway that their identifiers have in BiGG, VMH, KEGG or MetaCyc, so a group may be only a fragment of its pathway.
Gene identifiers with a prefix, such as bla:BLA_1384, appear to be sequence matches in KEGG and can belong to other species.

1. Chloroacetic acid halidohydrolase, EC 3.8.1.2, 3.8.1.3
   Chloroacetic acid + H2O ⇌ Cl- + Glycolate + H+  (cytosol)
   Genes: bla:BLA_1384 or bla:BLA_0456 or bla:BLA_0092

2. 4-carboxymethylenebut-2-en-4-olide lactonohydrolase, EC 3.1.1.45
   trans-4-Carboxymethylenebut-2-en-4-olide + H2O ⇌ Maleylacetate + H+  (cytosol)
   Genes: lgl:AO203_08880

3. 4-Carboxymethylenebut-2-en-4-olide lactonohydrolase, EC 3.1.1.45
   4-Carboxymethylenebut-2-en-4-olide + H2O ⇌ H+ + Maleylacetate  (cytosol)
   Genes: lgl:AO203_08880

4. 4-carboxymethylenebut-2-en-4-olide lactonohydrolase, EC 3.1.1.45
   2,5-Dichloro-carboxymethylenebut-2-en-4-olide + H2O → 2,5-Dichloro-4-oxohex-2-enedioate + H+  (cytosol)
   Genes: lgl:AO203_08880

5. 2,3,5-trichlorodienelactone lactonohydrolase, EC 3.1.1.45
   2,3,5-Trichlorodienelactone + H2O → 2,3,5-Trichloromaleylacetate + H+  (cytosol)
   Genes: lgl:AO203_08880

6. Protoanemonin lactonohydrolase, EC 3.1.1.45
   Protoanemonin + H2O ⇌ cis-Acetylacrylate + H+  (cytosol)
   Genes: lgl:AO203_08880

Subsystem: Chlorocyclohexane and chlorobenzene degradation